One subsystem of YL58 (AGStecher/OMM12-Resource), a genome-scale metabolic model of Blautia producta: 15 reactions and 7 genes.

reaction | equation | compartment | EC | gene rule | PMID
D-gluconate hydro-lyase (2-dehydro-3-deoxy-D-gluconate-forming) | GLCN => H2O + 2-keto-3-deoxygluconate | cytosol | 4.2.1.140, 4.2.1.39 | QQQ92447_1 | -
3-Phospho-D-erythronate hydro-lyase | 3-Phospho-D-erythronate <=> H2O + Phosphoenol-4-deoxy-3-tetrulosonate | cytosol | 4.2.1.11 | QQQ92556_1 | -
ATP:(R)-glycerate 2-phosphotransferase | ATP + Glycerate => H+ + ADP + 2-Phospho-D-glycerate | cytosol | 2.7.1.31 | QQQ94339_1 | -
2-phospho-D-glycerate hydro-lyase (phosphoenolpyruvate-forming) | 2-Phospho-D-glycerate <=> H2O + Phosphoenolpyruvate | cytosol | 4.2.1.11 | QQQ92556_1 | -
ATP:pyruvate 2-O-phosphotransferase | H+ + ADP + Phosphoenolpyruvate => Pyruvate + ATP | cytosol | 2.7.1.40 | QQQ94060_1 | -
pyruvate ferredoxin oxidoreductase | H+ + CO2 + Acetyl-CoA + 2 Reducedferredoxin <=> Pyruvate + CoA + 2 Oxidizedferredoxin | cytosol | 1.2.7.1, 1.2.7.2 | QQQ93852_1 | -
PDH2 | 2 H+ + Pyruvate + FMN + CoA => CO2 + Acetyl-CoA + FMNH2 | cytosol | 1.2.7.1, 1.2.7.2 | QQQ93852_1 | -
2-oxobutanoate:ferredoxin 2-oxidoreductase (CoA-propionylating) | CoA + 2-Oxobutyrate + 2 Oxidizedferredoxin => H+ + CO2 + Propionyl-CoA + 2 Reducedferredoxin | cytosol | 1.2.7.1, 1.2.7.2 | QQQ93641_1 and QQQ93852_1 and QQQ94153_1 | -
GTP:pyruvate 2-O-phosphotransferase | H+ + Phosphoenolpyruvate + GDP => Pyruvate + GTP | cytosol | 2.7.1.40 | QQQ94060_1 | -
CTP:pyruvate 2-O-phosphotransferase | H+ + Phosphoenolpyruvate + CDP => Pyruvate + CTP | cytosol | 2.7.1.40 | QQQ94060_1 | -
UTP:pyruvate 2-O-phosphotransferase | H+ + UDP + Phosphoenolpyruvate => Pyruvate + UTP | cytosol | 2.7.1.40 | QQQ94060_1 | -
ITP:pyruvate 2-O-phosphotransferase | H+ + Phosphoenolpyruvate + IDP => Pyruvate + ITP | cytosol | 2.7.1.40 | QQQ94060_1 | -
dATP:pyruvate 2-O-phosphotransferase | H+ + Phosphoenolpyruvate + dADP => Pyruvate + dATP | cytosol | 2.7.1.40 | QQQ94060_1 | -
dGTP:pyruvate 2-O-phosphotransferase | H+ + Phosphoenolpyruvate + dGDP => Pyruvate + dGTP | cytosol | 2.7.1.40 | QQQ94060_1 | -
NTP:pyruvate O2-phosphotransferase | H+ + Phosphoenolpyruvate + NDP => Pyruvate + NTP | cytosol | 2.7.1.40 | QQQ94060_1 | -

Subsystem: Entner-Doudoroff pathway II (non-phosphorylative)